# Cardiolipin Biosynthesis CL(i-15:0/17:0/i-20:0/22:0) (SMP0691967)

Organism: Rattus norvegicus
Category: Metabolite Pathway / Metabolic
Propagated by homology from SMP0237774

## Description
Cardiolipin (CL) is an important component of the inner mitochondrial membrane where it constitutes about 20% of the total lipid composition. It is essential for the optimal function of numerous enzymes that are involved in mitochondrial energy metabolism (Wikipedia). Cardiolipin biosynthesis occurs mainly in the mitochondria, but there also exists an alternative synthesis route for CDP-diacylglycerol that takes place in the endoplasmic reticulum. This second route may supplement this pathway. All membrane-localized enzymes are coloured dark green in the image. First, dihydroxyacetone phosphate (or glycerone phosphate) from glycolysis is used by the cytosolic enzyme glycerol-3-phosphate dehydrogenase [NAD(+)] to synthesize sn-glycerol 3-phosphate. Second, the mitochondrial outer membrane enzyme glycerol-3-phosphate acyltransferase esterifies an acyl-group to the sn-1 position of sn-glycerol 3-phosphate to form 1-acyl-sn-glycerol 3-phosphate (lysophosphatidic acid or LPA). Third, the enzyme 1-acyl-sn-glycerol-3-phosphate acyltransferase converts LPA into phosphatidic acid (PA or 1,2-diacyl-sn-glycerol 3-phosphate) by esterifying an acyl-group to the sn-2 position of the glycerol backbone. PA is then transferred to the inner mitochondrial membrane to continue cardiolipin synthesis. Fourth, magnesium-dependent phosphatidate cytidylyltransferase catalyzes the conversion of PA into CDP-diacylglycerol. Fifth, CDP-diacylglycerol--glycerol-3-phosphate 3-phosphatidyltransferase synthesizes phosphatidylglycerophosphate (PGP). Sixth, phosphatidylglycerophosphatase and protein-tyrosine phosphatase dephosphorylates PGP to form phosphatidylglycerol (PG). Last, cardiolipin synthase catalyzes the synthesis of cardiolipin by transferring a phosphatidyl group from a second CDP-diacylglycerol to PG. It requires a divalent metal cation cofactor.

## References
PMID 15057822, PMID 22673903, PMID 15489334, PMID 15632090